Cardiolipin Biosynthesis CL(18:4(6Z,9Z,12Z,15Z)/18:2(9Z,12Z)/20:3(11Z,14Z,17Z)/18:0) (SMP0660525)

Organism: Rattus norvegicus
Category: Metabolite Pathway / Metabolic
Propagated by homology from SMP02

Summary:
Cardiolipin (CL) is an important component of the inner mitochondrial membrane where it constitutes about 20% of the total lipid composition. It is essential for the optimal function of numerous enzymes that are involved in mitochondrial energy metabolism (Wikipedia). Cardiolipin biosynthesis occurs mainly in the mitochondria, but there also exists an alternative synthesis route for CDP-diacylglycerol that takes place in the endoplasmic reticulum. This second route may supplement this pathway. All membrane-localized enzymes are coloured dark green in the image. First, dihydroxyacetone phosphate (or glycerone phosphate) from glycolysis is used by the cytosolic enzyme glycerol-3-phosphate dehydrogenase [NAD(+)] to synthesize sn-glycerol 3-phosphate. Second, the mitochondrial outer membrane enzyme glycerol-3-phosphate acyltransferase esterifies an acyl-group to the sn-1 position of sn-glycerol 3-phosphate to form 1-acyl-sn-glycerol 3-phosphate (lysophosphatidic acid or LPA). Third, the enzyme 1-acyl-sn-glycerol-3-phosphate acyltransferase converts LPA into phosphatidic acid (PA or 1,2-diacyl-sn-glycerol 3-phosphate) by esterifying an acyl-group to the sn-2 position of the glycerol backbone. PA is then transferred to the inner mitochondrial membrane to continue cardiolipin synthesis. Fourth, magnesium-dependent phosphatidate cytidylyltransferase catalyzes the conversion of PA into CDP-diacylglycerol. Fifth, CDP-diacylglycerol--glycerol-3-phosphate 3-phosphatidyltransferase synthesizes phosphatidylglycerophosphate (PGP). Sixth, phosphatidylglycerophosphatase and protein-tyrosine phosphatase dephosphorylates PGP to form phosphatidylglycerol (PG). Last, cardiolipin synthase catalyzes the synthesis of cardiolipin by transferring a phosphatidyl group from a second CDP-diacylglycerol to PG. It requires a divalent metal cation cofactor.

References:
PMID 15057822, PMID 22673903, PMID 15489334, PMID 15632090